One subsystem of ecoli_k12 (kshitijtandon/fisabio-gapseq-workshop), a genome-scale metabolic model of an organism or community that the file does not name: 5 reactions and 2 genes.

reaction | equation | compartment | EC | gene rule | PMID
Allantoin amidohydrolase | H2O + Allantoin => Allantoate | cytosol | 3.5.2.5 | NP_415045.1 | -
allantoate amidinohydrolase (decarboxylating) | H2O + 2 H+ + Allantoate => CO2 + NH3 + Ureidoglycine | cytosol | 3.5.3.9 | NP_415049.1 | -
allantoate amidohydrolase | 2 H2O + 2 H+ + Allantoate => CO2 + 2 NH3 + Ureidoglycolate | cytosol | 3.5.3.9 | NP_415049.1 | -
Allantoin amidohydrolase | H2O + (R)-Allantoin => Allantoate | cytosol | 3.5.2.5 | NP_415045.1 | -
(S)(+)-Allantoin amidohydrolase | H2O + (S)-(+)-allantoin => Allantoate | cytosol | 3.5.2.5 | NP_415045.1 | -

Genes: NP_415049.1, NP_415045.1

Subsystem: allantoin degradation to ureidoglycolate II (ammonia producing)